A KEGG organism pathway
Organism: Clavibacter michiganensis subsp. michiganensis (Prokaryotes > Bacteria > Actinomycetota > Clavibacter) (part 2 of 2)
The steps and any description are KEGG's general ones. This genome's genes are matched to them by orthology.

[Further reactions]
  Porphobilinogen <=> Hydroxymethylbilane. 4 Porphobilinogen + H2O <=> Hydroxymethylbilane + 4 Ammonia (R00084, EC 2.5.1.61). Catalysed by hydroxymethylbilane synthase: hemC (CMM_0596).
  Hydroxymethylbilane <=> Uroporphyrinogen III. Hydroxymethylbilane <=> Uroporphyrinogen III + H2O (R03165, EC 4.2.1.75). Catalysed by uroporphyrinogen-III synthase: hemD (CMM_0597).
  3-Phospho-D-glycerate <=> 3-Phosphonooxypyruvate. 3-Phospho-D-glycerate + NAD+ <=> 3-Phosphonooxypyruvate + NADH + H+ (R01513, EC 1.1.1.95). Catalysed by D-3-phosphoglycerate dehydrogenase / 2-oxoglutarate reductase: serA (CMM_1100).
  D-Fructose 6-phosphate <=> D-Erythrose 4-phosphate. D-Fructose 6-phosphate + Orthophosphate <=> Acetyl phosphate + D-Erythrose 4-phosphate + H2O (R00761, EC 4.1.2.22). Catalysed by xylulose-5-phosphate/fructose-6-phosphate phosphoketolase: CMM_0428.
  D-Fructose 6-phosphate <=> D-Fructose 1,6-bisphosphate. Diphosphate + D-Fructose 6-phosphate <=> Orthophosphate + D-Fructose 1,6-bisphosphate (R00764, EC 2.7.1.90). Catalysed by ATP-dependent phosphofructokinase / diphosphate-dependent phosphofructokinase: pfkA.
  D-Ribose 5-phosphate <=> 5-Phospho-alpha-D-ribose 1-diphosphate. ATP + D-Ribose 5-phosphate <=> AMP + 5-Phospho-alpha-D-ribose 1-diphosphate (R01049, EC 2.7.6.1). Catalysed by ribose-phosphate pyrophosphokinase: prsA (CMM_2274).
  L-Serine <=> O-Acetyl-L-serine. L-Serine + Acetyl-CoA <=> O-Acetyl-L-serine + CoA (R00586, EC 2.3.1.30). Catalysed by serine O-acetyltransferase: cysE (CMM_0654), wcmM (CMM_1607).
  Hydrogen sulfide + O-Acetyl-L-serine <=> Acetate + L-Cysteine. O-Acetyl-L-serine + Hydrogen sulfide <=> L-Cysteine + Acetate (R00897, EC 2.5.1.47). Catalysed by cysteine synthase: cysK (CMM_0653).
  L-Serine <=> 5,10-Methylenetetrahydromethanopterin. L-Serine + 5,6,7,8-Tetrahydromethanopterin <=> 5,10-Methylenetetrahydromethanopterin + Glycine + H2O (R09099, EC 2.1.2.1). Catalysed by glycine hydroxymethyltransferase: glyA.
  2-Phospho-D-glycerate <=> 3-Phospho-D-glycerate (R01518, EC 5.4.2.11). Catalysed by 2,3-bisphosphoglycerate-dependent phosphoglycerate mutase: gpmA (CMM_2495).
  alpha-D-Glucose 6-phosphate <=> beta-D-Fructose 6-phosphate (R02740, EC 5.3.1.9). Catalysed by glucose-6-phosphate isomerase: pgiA.
  2,3-Dihydroxytoluene <=> 2-Hydroxy-6-keto-2,4-heptadienoate. 2,3-Dihydroxytoluene + Oxygen <=> 2-Hydroxy-6-keto-2,4-heptadienoate (R04089, EC 1.13.11.2). Catalysed by catechol 2,3-dioxygenase: CMM_1706.
  D-Gluconic acid <=> 6-Phospho-D-gluconate. ATP + D-Gluconic acid <=> ADP + 6-Phospho-D-gluconate (R01737, EC 2.7.1.12). Catalysed by gluconokinase: gntK (CMM_2907).
  L-Aspartate 4-semialdehyde <=> (2S,4S)-4-Hydroxy-2,3,4,5-tetrahydrodipicolinate. L-Aspartate 4-semialdehyde + Pyruvate <=> (2S,4S)-4-Hydroxy-2,3,4,5-tetrahydrodipicolinate + H2O (R10147, EC 4.3.3.7). Catalysed by 4-hydroxy-tetrahydrodipicolinate synthase: dapA (CMM_2035).
  L-2,4-Diaminobutanoate <=> 1,3-Diaminopropane. L-2,4-Diaminobutanoate <=> 1,3-Diaminopropane + CO2 (R07650, EC 4.1.1.86). Catalysed by L-2,4-diaminobutyrate decarboxylase: CMM_2095.
  3-Oxopimeloyl-CoA <=> Glutaryl-CoA. 3-Oxopimeloyl-CoA + CoA <=> Glutaryl-CoA + Acetyl-CoA (R05586, EC 2.3.1.16). Catalysed by acetyl-CoA acyltransferase: fadA.
  Ammonia <=> L-Glutamine. ATP + L-Glutamate + Ammonia <=> ADP + Orthophosphate + L-Glutamine (R00253, EC 6.3.1.2). Catalysed by glutamine synthetase: glnA2 (CMM_1634), glnA1 (CMM_1636).
  Acrylic acid <=> Acrylamide. Acrylic acid + Ammonia <=> Acrylamide + H2O (R05551, EC 3.5.1.4). Catalysed by amidase: CMM_1127, CMM_2656.
  O-Succinyl-L-homoserine + Hydrogen sulfide <=> L-Homocysteine + Succinate (R01288, EC 2.5.1.48). Catalysed by cystathionine gamma-synthase: metB (CMM_0873).
  Hydrogen sulfide <=> Polysulfide. n Hydrogen sulfide + n Quinone <=> Polysulfide + n Hydroquinone (R10152, EC 1.8.5.4). Catalysed by sulfide:quinone oxidoreductase: CMM_0387.
  Thiosulfate <=> Sulfite. Thiosulfate + Cyanide ion <=> Sulfite + Thiocyanate (R01931, EC 2.8.1.1). Catalysed by thiosulfate/3-mercaptopyruvate sulfurtransferase: sseA (CMM_1667), sseB (CMM_2426).
  D-Glucose 1-phosphate <=> UDP-glucose. UTP + D-Glucose 1-phosphate <=> Diphosphate + UDP-glucose (R00289, EC 2.7.7.9). Catalysed by UTP--glucose-1-phosphate uridylyltransferase: galU (CMM_2446).
  UDP-glucose <=> UDP-glucuronate. UDP-glucose + H2O + 2 NAD+ <=> UDP-glucuronate + 2 NADH + 2 H+ (R00286, EC 1.1.1.22). Catalysed by UDPglucose 6-dehydrogenase: udgA (CMM_1429).
  O-Phospho-L-serine <=> L-Serine. O-Phospho-L-serine + H2O <=> L-Serine + Orthophosphate (R00582, EC 3.1.3.3). Catalysed by phosphoserine phosphatase: serB2 (CMM_1720).
  Ethanol <=> Acetaldehyde. Ethanol + NADP+ <=> Acetaldehyde + NADPH + H+ (R00746, EC 1.1.1.2). Catalysed by alcohol dehydrogenase (NADP+): adhA (CMM_0662), CMM_2374.
  Ethanol <=> Acetaldehyde. Ethanol + NAD+ <=> Acetaldehyde + NADH + H+ (R00754, EC 1.1.1.1). Catalysed by alcohol dehydrogenase: CMM_2126; alcohol dehydrogenase, propanol-preferring: CMM_1256.
  D-Fructose 1-phosphate <=> Glycerone phosphate. D-Fructose 1-phosphate <=> Glycerone phosphate + D-Glyceraldehyde (R02568, EC 4.1.2.13). Catalysed by fructose-bisphosphate aldolase, class II: fbaA.
  D-Glucose 1-phosphate <=> alpha-D-Glucose. D-Glucose 1-phosphate + H2O <=> alpha-D-Glucose + Orthophosphate (R00947, EC 3.1.3.10). Catalysed by glucose-1-phosphatase: CMM_1159.
  alpha-D-Glucose <=> beta-D-Glucose (R01602, EC 5.1.3.3). Catalysed by aldose 1-epimerase: CMM_0609, CMM_2516.
  beta-D-Glucose <=> beta-D-Glucose 6-phosphate. ATP + beta-D-Glucose <=> ADP + beta-D-Glucose 6-phosphate (R01600, EC 2.7.1.2). Catalysed by glucokinase: CMM_2137; glucokinase: glkA (CMM_1876).
  beta-D-Glucose <=> beta-D-Glucose 6-phosphate. Polyphosphate + beta-D-Glucose <=> Polyphosphate + beta-D-Glucose 6-phosphate (R02187, EC 2.7.1.63). Catalysed by polyphosphate glucokinase: ppgK1 (CMM_1631), ppgK2 (CMM_2953).
  alpha-D-Glucose <=> alpha-D-Glucose 6-phosphate. ATP + alpha-D-Glucose <=> ADP + alpha-D-Glucose 6-phosphate (R01786, EC 2.7.1.2). Catalysed by glucokinase: CMM_2137; glucokinase: glkA.
  alpha-D-Glucose <=> alpha-D-Glucose 6-phosphate. Polyphosphate + alpha-D-Glucose <=> Polyphosphate + alpha-D-Glucose 6-phosphate (R02189, EC 2.7.1.63). Catalysed by polyphosphate glucokinase: ppgK1, ppgK2.
  D-Glucose 1-phosphate <=> alpha-D-Glucose 6-phosphate (R00959, EC 5.4.2.2). Catalysed by phosphoglucomutase: pgmA (CMM_0513).
  2,4,6/3,5-Pentahydroxycyclohexanone <=> 3D-3,5/4-Trihydroxycyclohexane-1,2-dione. 2,4,6/3,5-Pentahydroxycyclohexanone <=> 3D-3,5/4-Trihydroxycyclohexane-1,2-dione + H2O (R02782, EC 4.2.1.44). Catalysed by inosose dehydratase: CMM_0794.
  3D-3,5/4-Trihydroxycyclohexane-1,2-dione <=> 5-Deoxy-D-glucuronate. 3D-3,5/4-Trihydroxycyclohexane-1,2-dione + H2O <=> 5-Deoxy-D-glucuronate (R08603, EC 3.7.1.22). Catalysed by 3D-(3,5/4)-trihydroxycyclohexane-1,2-dione acylhydrolase (decyclizing): CMM_0778.
  5-Deoxy-D-glucuronate <=> 2-Deoxy-5-keto-D-gluconic acid (R08503, EC 5.3.1.30). Catalysed by 5-deoxy-glucuronate isomerase: CMM_0777.
  2-Deoxy-5-keto-D-gluconic acid <=> 2-Deoxy-5-keto-D-gluconic acid 6-phosphate. 2-Deoxy-5-keto-D-gluconic acid + ATP <=> 2-Deoxy-5-keto-D-gluconic acid 6-phosphate + ADP (R05661, EC 2.7.1.92). Catalysed by 5-dehydro-2-deoxygluconokinase: CMM_0774.
  L-Homoserine <=> O-Phospho-L-homoserine. ATP + L-Homoserine <=> ADP + O-Phospho-L-homoserine (R01771, EC 2.7.1.39). Catalysed by homoserine kinase: thrB (CMM_1155).
  O-Phospho-L-homoserine <=> L-Threonine. O-Phospho-L-homoserine + H2O <=> L-Threonine + Orthophosphate (R01466, EC 4.2.3.1). Catalysed by threonine synthase: thrC (CMM_1154).
  L-Threonine <=> Glycine. L-Threonine <=> Glycine + Acetaldehyde (R00751, EC 4.1.2.48). Catalysed by threonine aldolase: ltaE (CMM_0385).
  L-Homoserine <=> L-Aspartate 4-semialdehyde. L-Homoserine + NAD+ <=> L-Aspartate 4-semialdehyde + NADH + H+ (R01773, EC 1.1.1.3). Catalysed by homoserine dehydrogenase: thrA (CMM_1153).
  L-Homoserine <=> L-Aspartate 4-semialdehyde. L-Homoserine + NADP+ <=> L-Aspartate 4-semialdehyde + NADPH + H+ (R01775, EC 1.1.1.3). Catalysed by homoserine dehydrogenase: thrA.
  L-Homoserine <=> O-Succinyl-L-homoserine. Succinyl-CoA + L-Homoserine <=> CoA + O-Succinyl-L-homoserine (R01777, EC 2.3.1.46). Catalysed by homoserine O-acetyltransferase/O-succinyltransferase: metX (CMM_1335).
  Pectate <=> Digalacturonate. Pectate + H2O <=> Digalacturonate + Pectate (R02360, EC 3.2.1.15). Catalysed by polygalacturonase: pgaA (CMM_2871).
  N-Succinyl-LL-2,6-diaminoheptanedioate <=> LL-2,6-Diaminoheptanedioate. N-Succinyl-LL-2,6-diaminoheptanedioate + H2O <=> Succinate + LL-2,6-Diaminoheptanedioate (R02734, EC 3.5.1.18). Catalysed by succinyl-diaminopimelate desuccinylase: dapE (CMM_1178), argE (CMM_1420).
  LL-2,6-Diaminoheptanedioate <=> meso-2,6-Diaminoheptanedioate (R02735, EC 5.1.1.7). Catalysed by diaminopimelate epimerase: dapF (CMM_2021).
  meso-2,6-Diaminoheptanedioate <=> L-Lysine. meso-2,6-Diaminoheptanedioate <=> L-Lysine + CO2 (R00451, EC 4.1.1.20). Catalysed by diaminopimelate decarboxylase: lysA (CMM_1152).
  D-Fructose <=> D-Fructose 1-phosphate. Protein N(pi)-phospho-L-histidine + D-Fructose <=> Protein histidine + D-Fructose 1-phosphate (R03232, EC 2.7.1.202). Catalysed by fructose PTS system EIIA component: fruA (CMM_1504).
  2-Carboxy-2,5-dihydro-5-oxofuran-2-acetate <=> 2-Oxo-2,3-dihydrofuran-5-acetate. 2-Carboxy-2,5-dihydro-5-oxofuran-2-acetate <=> 2-Oxo-2,3-dihydrofuran-5-acetate + CO2 (R03470, EC 4.1.1.44). Catalysed by 4-carboxymuconolactone decarboxylase: CMM_0541.
  D-Allose 6-phosphate <=> D-Allulose 6-phosphate (R09030, EC 5.3.1.6). Catalysed by ribose 5-phosphate isomerase B: rpiB, rpiA.
  7-Methyl-3-oxo-6-octenoyl-CoA <=> 5-Methylhex-4-enoyl-CoA + Acetyl-CoA. 7-Methyl-3-oxo-6-octenoyl-CoA + CoA <=> 5-Methylhex-4-enoyl-CoA + Acetyl-CoA (R08091, EC 2.3.1.16). Catalysed by acetyl-CoA acyltransferase: fadA.
  5-Methyl-3-oxo-4-hexenoyl-CoA <=> 3-Methylcrotonyl-CoA. 5-Methyl-3-oxo-4-hexenoyl-CoA + CoA <=> 3-Methylcrotonyl-CoA + Acetyl-CoA (R08095, EC 2.3.1.16). Catalysed by acetyl-CoA acyltransferase: fadA.
  O-Phospho-L-serine <=> 3-Phosphonooxypyruvate. O-Phospho-L-serine + 2-Oxoglutarate <=> 3-Phosphonooxypyruvate + L-Glutamate (R04173, EC 2.6.1.52). Catalysed by phosphoserine aminotransferase: serC (CMM_2469).
  2,3,4,5-Tetrahydrodipicolinate <=> (2S,4S)-4-Hydroxy-2,3,4,5-tetrahydrodipicolinate. 2,3,4,5-Tetrahydrodipicolinate + NAD+ + H2O <=> (2S,4S)-4-Hydroxy-2,3,4,5-tetrahydrodipicolinate + NADH + H+ (R04198, EC 1.17.1.8). Catalysed by 4-hydroxy-tetrahydrodipicolinate reductase: dapB (CMM_2040).
  2,3,4,5-Tetrahydrodipicolinate <=> (2S,4S)-4-Hydroxy-2,3,4,5-tetrahydrodipicolinate. 2,3,4,5-Tetrahydrodipicolinate + NADP+ + H2O <=> (2S,4S)-4-Hydroxy-2,3,4,5-tetrahydrodipicolinate + NADPH + H+ (R04199, EC 1.17.1.8). Catalysed by 4-hydroxy-tetrahydrodipicolinate reductase: dapB.
  Protoanemonin <=> cis-Acetylacrylate. Protoanemonin + H2O <=> cis-Acetylacrylate (R05510, EC 3.1.1.45). Catalysed by carboxymethylenebutenolidase: CMM_1520.
  2,3,4,5-Tetrahydrodipicolinate <=> N-Succinyl-2-L-amino-6-oxoheptanedioate. Succinyl-CoA + 2,3,4,5-Tetrahydrodipicolinate + H2O <=> CoA + N-Succinyl-2-L-amino-6-oxoheptanedioate (R04365, EC 2.3.1.117). Catalysed by 2,3,4,5-tetrahydropyridine-2,6-dicarboxylate N-succinyltransferase: dapD (CMM_1177).
  N-Succinyl-LL-2,6-diaminoheptanedioate <=> N-Succinyl-2-L-amino-6-oxoheptanedioate. N-Succinyl-LL-2,6-diaminoheptanedioate + 2-Oxoglutarate <=> N-Succinyl-2-L-amino-6-oxoheptanedioate + L-Glutamate (R04475, EC 2.6.1.17). Catalysed by acetylornithine/N-succinyldiaminopimelate aminotransferase: argD (CMM_1998); N-succinyldiaminopimelate aminotransferase: CMM_1275.
  cis-4-Carboxymethylenebut-2-en-4-olide <=> 2-Maleylacetate. cis-4-Carboxymethylenebut-2-en-4-olide + H2O <=> 2-Maleylacetate (R03893, EC 3.1.1.45). Catalysed by carboxymethylenebutenolidase: CMM_1520.
  3-Sulfocatechol <=> 2-Hydroxymuconate. 3-Sulfocatechol + Oxygen + H2O <=> 2-Hydroxymuconate + Sulfite (R07795, EC 1.13.11.2). Catalysed by catechol 2,3-dioxygenase: CMM_1706.
  Chloroacetaldehyde <=> Chloroacetic acid. Chloroacetaldehyde + NAD+ + H2O <=> Chloroacetic acid + NADH + H+ (R05286, EC 1.2.1.3). Catalysed by aldehyde dehydrogenase (NAD+): CMM_0269.
  trans-3-Chloro-2-propene-1-ol <=> trans-3-Chloroallyl aldehyde. trans-3-Chloro-2-propene-1-ol + NAD+ <=> trans-3-Chloroallyl aldehyde + NADH + H+ (R05233, EC 1.1.1.1). Catalysed by alcohol dehydrogenase: CMM_2126; alcohol dehydrogenase, propanol-preferring: CMM_1256.
  trans-3-Chloroallyl aldehyde <=> trans-3-Chloroacrylic acid. trans-3-Chloroallyl aldehyde + H2O <=> trans-3-Chloroacrylic acid + 2 H+ (R05237, EC 1.2.1.3). Catalysed by aldehyde dehydrogenase (NAD+): CMM_0269.
  cis-3-Chloro-2-propene-1-ol <=> cis-3-Chloroallyl aldehyde. cis-3-Chloro-2-propene-1-ol + NAD+ <=> cis-3-Chloroallyl aldehyde + NADH + H+ (R05234, EC 1.1.1.1). Catalysed by alcohol dehydrogenase: CMM_2126; alcohol dehydrogenase, propanol-preferring: CMM_1256.
  cis-3-Chloroallyl aldehyde <=> cis-3-Chloroacrylic acid. cis-3-Chloroallyl aldehyde + H2O <=> cis-3-Chloroacrylic acid + 2 H+ (R05238, EC 1.2.1.3). Catalysed by aldehyde dehydrogenase (NAD+): CMM_0269.
  3-Vinylcatechol <=> 2-Hydroxy-6-oxoocta-2,4,7-trienoate. 3-Vinylcatechol + Oxygen <=> 2-Hydroxy-6-oxoocta-2,4,7-trienoate (R05404, EC 1.13.11.2). Catalysed by catechol 2,3-dioxygenase: CMM_1706.
  Benzoylacetyl-CoA <=> Benzoyl-CoA. Benzoylacetyl-CoA + CoA <=> Benzoyl-CoA + Acetyl-CoA (R05506, EC 2.3.1.16). Catalysed by acetyl-CoA acyltransferase: fadA.
  Phenylpropanoate <=> cis-3-(Carboxy-ethyl)-3,5-cyclo-hexadiene-1,2-diol. Phenylpropanoate + Oxygen + NADH + H+ <=> cis-3-(Carboxy-ethyl)-3,5-cyclo-hexadiene-1,2-diol + NAD+ (R06782, EC 1.14.12.19). Catalysed by 3-phenylpropionate/trans-cinnamate dioxygenase ferredoxin component: CMM_1729.
  4-Chlorocatechol <=> 5-Chloro-2-hydroxymuconic semialdehyde. 4-Chlorocatechol + Oxygen <=> 5-Chloro-2-hydroxymuconic semialdehyde (R05406, EC 1.13.11.2). Catalysed by catechol 2,3-dioxygenase: CMM_1706.
  cis-2-Chloro-4-carboxymethylenebut-2-en-1,4-olide <=> 2-Chloromaleylacetate. cis-2-Chloro-4-carboxymethylenebut-2-en-1,4-olide + H2O <=> 2-Chloromaleylacetate (R05511, EC 3.1.1.45). Catalysed by carboxymethylenebutenolidase: CMM_1520.
  trans-4-Carboxymethylenebut-2-en-4-olide <=> 2-Maleylacetate. trans-4-Carboxymethylenebut-2-en-4-olide + H2O <=> 2-Maleylacetate (R06838, EC 3.1.1.45). Catalysed by carboxymethylenebutenolidase: CMM_1520.
  Urea-1-carboxylate <=> CO2. Urea-1-carboxylate + H2O <=> 2 CO2 + 2 Ammonia (R00005, EC 3.5.1.54). Catalysed by allophanate hydrolase: CMM_2824.
  Biuret <=> Urea-1-carboxylate. Biuret + H2O <=> Urea-1-carboxylate + Ammonia (R05563, EC 3.5.1.84). Catalysed by biuret amidohydrolase: CMM_2825.
  2,5-Dichloro-carboxymethylenebut-2-en-4-olide <=> 2,5-Dichloro-4-oxohex-2-enedioate. 2,5-Dichloro-carboxymethylenebut-2-en-4-olide + H2O <=> 2,5-Dichloro-4-oxohex-2-enedioate (R06835, EC 3.1.1.45). Catalysed by carboxymethylenebutenolidase: CMM_1520.
  1-Hydroxymethylnaphthalene <=> 1-Naphthaldehyde. 1-Hydroxymethylnaphthalene + NAD+ <=> 1-Naphthaldehyde + NADH + H+ (R06917, EC 1.1.1.1). Catalysed by alcohol dehydrogenase: CMM_2126; alcohol dehydrogenase, propanol-preferring: CMM_1256.
  (2-Naphthyl)methanol <=> 2-Naphthaldehyde. (2-Naphthyl)methanol + NAD+ <=> 2-Naphthaldehyde + NADH + H+ (R06927, EC 1.1.1.1). Catalysed by alcohol dehydrogenase: CMM_2126; alcohol dehydrogenase, propanol-preferring: CMM_1256.
  2-Phenylacetamide <=> Phenylacetic acid. 2-Phenylacetamide + H2O <=> Phenylacetic acid + Ammonia (R02540, EC 3.5.1.4). Catalysed by amidase: CMM_1127, CMM_2656.
  Benzamide <=> Benzoate. Benzamide + H2O <=> Benzoate + Ammonia (R05590, EC 3.5.1.4). Catalysed by amidase: CMM_1127, CMM_2656.
  Trinitrotoluene <=> 4-Hydroxylamino-2,6-dinitrotoluene. Trinitrotoluene + 2 NADPH + 2 H+ <=> 4-Hydroxylamino-2,6-dinitrotoluene + 2 NADP+ + H2O (R08014, EC 1.-.-.-). Catalysed by N-ethylmaleimide reductase: CMM_0643.
  Trinitrotoluene <=> 4-Hydroxylamino-2,6-dinitrotoluene. Trinitrotoluene + 2 NADH + 2 H+ <=> 4-Hydroxylamino-2,6-dinitrotoluene + 2 NAD+ + H2O (R08017, EC 1.-.-.-). Catalysed by N-ethylmaleimide reductase: CMM_0643.
  Trinitrotoluene <=> 2-Hydroxylamino-4,6-dinitrotoluene. Trinitrotoluene + 2 NADH + 2 H+ <=> 2-Hydroxylamino-4,6-dinitrotoluene + 2 NAD+ + H2O (R08042, EC 1.-.-.-). Catalysed by N-ethylmaleimide reductase: CMM_0643.
  5-Fluoromuconolactone <=> 2-Maleylacetate. 5-Fluoromuconolactone + H2O <=> 2-Maleylacetate + Hydrofluoric acid (R08120, EC 3.1.1.45). Catalysed by carboxymethylenebutenolidase: CMM_1520.
  4-Fluoromuconolactone <=> 2-Maleylacetate. 4-Fluoromuconolactone + H2O <=> 2-Maleylacetate + Hydrofluoric acid (R08121, EC 3.1.1.45). Catalysed by carboxymethylenebutenolidase: CMM_1520.
  2,3,5-Trichlorodienelactone <=> 2,3,5-Trichloromaleylacetate. 2,3,5-Trichlorodienelactone + H2O <=> 2,3,5-Trichloromaleylacetate (R09136, EC 3.1.1.45). Catalysed by carboxymethylenebutenolidase: CMM_1520.
  3-Chloro-2-methyldienelactone <=> 3-Chloro-2-methylmaleylacetate. 3-Chloro-2-methyldienelactone + H2O <=> 3-Chloro-2-methylmaleylacetate (R09220, EC 3.1.1.45). Catalysed by carboxymethylenebutenolidase: CMM_1520.
  2-Chloro-5-methyl-cis-dienelactone <=> 2-Chloro-5-methylmaleylacetate. 2-Chloro-5-methyl-cis-dienelactone + H2O <=> 2-Chloro-5-methylmaleylacetate (R09222, EC 3.1.1.45). Catalysed by carboxymethylenebutenolidase: CMM_1520.
  3,24-Dioxocholest-4-en-26-oyl-CoA <=> 3-Oxochol-4-en-24-oyl-CoA. 3,24-Dioxocholest-4-en-26-oyl-CoA + CoA <=> 3-Oxochol-4-en-24-oyl-CoA + Propanoyl-CoA (R13467, EC 2.3.1.16). Catalysed by acetyl-CoA acyltransferase: fadA.
  3,22-Dioxochol-4-en-24-oyl-CoA <=> 3-Oxopregnene-20-carboxyl-CoA. 3,22-Dioxochol-4-en-24-oyl-CoA + CoA <=> 3-Oxopregnene-20-carboxyl-CoA + Acetyl-CoA (R13471, EC 2.3.1.16). Catalysed by acetyl-CoA acyltransferase: fadA.
  3-[(3aS,4S,5R,7aS)-5-Hydroxy-7a-methyl-1-oxooctahydro-1H-inden-4-yl]-3-oxopropanoyl-CoA <=> (3aS,4S,5R,7aS)-5-Hydroxy-7a-methyl-1-oxooctahydro-1H-indene-4-carboxyl-CoA + Acetyl-CoA. 3-[(3aS,4S,5R,7aS)-5-Hydroxy-7a-methyl-1-oxooctahydro-1H-inden-4-yl]-3-oxopropanoyl-CoA + CoA <=> (3aS,4S,5R,7aS)-5-Hydroxy-7a-methyl-1-oxooctahydro-1H-indene-4-carboxyl-CoA + Acetyl-CoA (R13479, EC 2.3.1.16). Catalysed by acetyl-CoA acyltransferase: fadA.
  9-Carboxy-6-methyl-3,7-dioxononanoyl-CoA <=> 7-Carboxy-4-methyl-5-oxoheptanoyl-CoA. 9-Carboxy-6-methyl-3,7-dioxononanoyl-CoA + CoA <=> 7-Carboxy-4-methyl-5-oxoheptanoyl-CoA + Acetyl-CoA (R13483, EC 2.3.1.16). Catalysed by acetyl-CoA acyltransferase: fadA.
  Guanidine <=> Carboxyguanidine. ATP + Guanidine + HCO3- <=> ADP + Orthophosphate + Carboxyguanidine (R13626, EC 6.3.4.26). Catalysed by urea/guanidine carboxylase: uahA (CMM_0120).
  Carboxyguanidine <=> Urea-1-carboxylate. Carboxyguanidine + H2O <=> Urea-1-carboxylate + Ammonia (R13628, EC 3.5.1.140). Catalysed by carboxyguanidine deiminase: CMM_0122; carboxyguanidine deiminase: CMM_0121.

[Other genes on the map]
  CMM_1466: dimethylsulfone monooxygenase [K17228; EC 1.14.14.35]

This pathway is Microbial metabolism in diverse environments - Clavibacter michiganensis subsp. michiganensis.
KEGG pathway cmi01120

[Modules complete in this genome]
  Formaldehyde assimilation, ribulose monophosphate pathway (M00345)
  Pentose phosphate pathway (Pentose phosphate cycle) (M00004)
  Pentose phosphate pathway, oxidative phase, glucose-6P => ribulose-5P (M00006)
  Pentose phosphate pathway, non-oxidative phase, fructose-6P => ribose-5P (M00007)
  Phosphate acetyltransferase-acetate kinase pathway, acetyl-CoA => acetate (M00579)
  Methylcitrate cycle (M00982)
